Mitsuokella_SEED_model (itsamit/BovineGut): Ascorbate and aldarate metabolism
Organism: an organism or community that the file does not name
3 reactions and 3 genes.
The model file names no subsystems; reactions are grouped by the subsystem or pathway that their identifiers have in BiGG, VMH, KEGG or MetaCyc, so a group may be only a fragment of its pathway.

1. galactarate hydro lyase 5 dehydro 4 deoxy D glucarate forming, EC 4.2.1.42
   D-Mucic acid => H2O + 5-Dehydro-4-deoxy-D-glucarate  (cytosol_0)
   Genes: fig|6666666.1104745.peg.1727

2. rxn07493, EC 2.7.7.-, 2.7.7.69
   Phosphate + H+ + GDP-L-galactose <=> GDP + L-Galactose 1-phosphate  (cytosol_0)
   Genes: fig|6666666.1104745.peg.602

3. L-Galactono-1,4-lactone:oxygen 3-oxidoreductase, EC 1.3.3.12
   O2 + L-Galactono-1,4-lactone <=> H2O2 + L-Ascorbate + H+  (cytosol_0)
   Genes: fig|6666666.1104745.peg.2277